One subsystem of AGORA2 Escherichia coli 3431, a genome-scale metabolic model of Escherichia coli 3431, version 2.01: 8 reactions and 17 genes.

1. 3, 4-Dihydroxyphenylethyleneglycol:NAD+ Oxidoreductase, EC 1.1.1.1
   3,4-Dihydroxymandelaldehyde + proton + Nicotinamide adenine dinucleotide - reduced ⇌ 3,4-Dihydroxyphenylethyleneglycol + Nicotinamide adenine dinucleotide  (cytosol)
   Genes: EC3431_RS12125 or EC3431_RS16985 or WP_000061769.1 or WP_001058802.1 or EC3431_RS08660 or EC3431_RS21515 or WP_000741518.1 or EC3431_RS06395
   Rhea 31150; KEGG R04880; MetaNetX MNXR94833

2. Arogenate dehydrogenase (NAD+), EC 1.3.1.43
   L-Arogenate + Nicotinamide adenine dinucleotide ⇌ Carbon dioxide + Nicotinamide adenine dinucleotide - reduced + L-tyrosine  (cytosol)
   Genes: 670892.3.4538_10_23.peg
   MetaNetX MNXR7251

3. 2-iminoacetate synthase
   S-Adenosyl-L-methionine + Nicotinamide adenine dinucleotide phosphate - reduced + L-tyrosine ⇌ 5-Deoxyadenosine + proton + Iminoglycine + L-methionine + Nicotinamide adenine dinucleotide phosphate + p-Cresol  (cytosol)
   Genes: 670892.3.2257.peg

4. Tyrosine Transaminase, EC 2.6.1.1, 2.6.1.5, 2.6.1.57, 2.6.1.9
   2-Oxoglutarate + L-tyrosine ⇌ 3-(4-hydroxyphenyl)pyruvate + L-glutamate  (cytosol)
   Genes: 670892.3.1716_20.peg or 670892.3.2329_16.peg or 670892.3.267_21.peg or 670892.3.633_21.peg
   KEGG R00734; MetaNetX MNXR105000

5. 4-Hydroxyphenylpyruvate:Oxygen Oxidoreductase, EC 1.13.11.27
   3-(4-hydroxyphenyl)pyruvate + O2 → Carbon dioxide + homogentisate  (cytosol)
   Genes: EC3431_RS12380 or EC3431_RS12380
   Rhea 16192; KEGG R02521; MetaNetX MNXR94843

6. 3-Maleylpyruvate cis-trans-isomerase
   Maleylpyruvate ⇌ 3-Fumarylpyruvate  (cytosol)
   Genes: WP_000861334.1

7. prephenate dehydrogenase, EC 1.3.1.12
   Nicotinamide adenine dinucleotide + Prephenate → 3-(4-hydroxyphenyl)pyruvate + Carbon dioxide + Nicotinamide adenine dinucleotide - reduced  (cytosol)
   Genes: 670892.3.4538_10_23.peg
   MetaNetX MNXR4402

8. PrephenateNADP+ oxidoreductase(decarboxylating), EC 1.3.1.13
   Nicotinamide adenine dinucleotide phosphate + Prephenate → 3-(4-hydroxyphenyl)pyruvate + Carbon dioxide + Nicotinamide adenine dinucleotide phosphate - reduced  (cytosol)
   Genes: EC3431_RS03300
   MetaNetX MNXR4403

Subsystem: Tyrosine metabolism